One subsystem of 1717.381 (emmamglass/ProbioticsAndWomensHealth), a genome-scale metabolic model of Corynebacterium diphtheriae: 3 reactions and 2 genes.
The model file names no subsystems; reactions are grouped by the subsystem or pathway that their identifiers have in BiGG, VMH, KEGG or MetaCyc, so a group may be only a fragment of its pathway.
The model names genes by KEGG entries, such as kphy:AOZ06_22485. These are probably homologs, not this organism's own genes.

1. rxn04290, EC 4.2.1.-
   dTDP-4-oxo-6-deoxy-D-glucose → dTDP 1-ester with (6R)-5,6-dihydro-4-hydroxy-6-methyl-5-oxo-2H-pyran + H2O  (cytosol)
   Genes: kphy:AOZ06_22485

2. rxn06929, EC 4.2.1.-, 4.2.1.159
   dTDP-4-oxo-6-deoxy-D-glucose → dTDP-3,4-dioxo-2,6-dideoxy-D-glucose + H2O  (cytosol)
   Genes: kphy:AOZ06_22485

3. dTDP-4-oxo-2,6-dideoxy-D-glucose:NADP+ 3-oxidoreductase, EC 1.1.1.-
   NADPH + H+ + dTDP-3,4-dioxo-2,6-dideoxy-D-glucose ⇌ dTDP-4-oxo-2,6-dideoxy-D-glucose + NADP  (cytosol)
   Genes: src:M271_00410

Subsystem: Polyketide sugar unit biosynthesis